AGORA2 Escherichia coli 90 0091: Sulfur metabolism
Organism: Escherichia coli 90 0091
12 reactions and 21 genes.

1. S-Alkyl-L-cysteine S-oxide alkyl-sulfenate-lyase (ACOASL)
   S-Alkyl-L-cysteine S-oxide <=> 2-aminoacrylic acid + Alkyl sulfenate  (cytosol)
   Genes: BC08_RS22130 or WP_001302355.1

2. thiol-containing-reductant:hydroperoxide oxidoreductase (H2O2OR)
   2 Aryl thiol + Hydroperoxide <=> H2O + alcohol + Oxidized thiol-containing reductant (R-S-S-R)  (cytosol)
   Genes: WP_001068682.1 or WP_000152320.1

3. S-Methyl-3-phospho-1-thio-D-glycerate phosphohydrolase (MPTGPH)
   H2O + S-Methyl-3-phospho-1-thio-D-glycerate <=> H+ + S-Methyl-1-thio-D-glycerate + phosphate  (cytosol)
   Genes: BC08_RS23920 or WP_000032691.1

4. Sulfoacetaldehyde acetyltransferase (SACALDACT), EC 2.3.3.15
   phosphate + Sulfoacetaldehyde => Acetyl phosphate + H+ + Sulfite  (cytosol)
   Genes: WP_001285914.1 or BC08_RS03380

5. sulfite reductase (NADPH2) (SULRi), EC 1.8.1.2
   5 H+ + 3 NADPH + Sulfite => 3 H2O + Hydrogen sulfide + 3 NADP+  (cytosol)
   Genes: 1005400.3.3806_14.peg or 1005400.3.3807_15.peg

6. Thiosulfate thiol sulfurtransferase (TSULST)
   2 Reduced glutathione + thiosulfate(2-) <=> Oxidized glutathione + Hydrogen sulfide + Sulfite  (cytosol)
   Genes: WP_000144581.1

7. Thiosulfate Sulfurtransferase (THSFST), EC 2.8.1.1
   hydrogen cyanide + thiosulfate(2-) <=> H+ + Sulfite + thiocyanate  (cytosol)
   Genes: BC08_RS24130

8. Sulfate adenyltransferase (SADT2), EC 2.7.7.4
   ATP + GTP + H2O + sulfate => 5-adenylyl sulfate(2-) + GDP + phosphate + Diphosphate  (cytosol)
   Genes: (BC08_RS20650 or WP_000372111.1) and BC08_RS20645

9. Taurine dioxygenase (TAUDO), EC 1.14.11.17
   2-Oxoglutarate + O2 + Taurine => Aminoacetaldehyde + CO2 + H+ + Sulfite + Succinate  (cytosol)
   Genes: BC08_RS03560

10. FMN-dependent monooxygenase taurine (TFMO2)
   Reduced FMN + O2 + Taurine => Aminoacetaldehyde + FMN + H2O + H+ + Sulfite  (cytosol)
   Genes: BC08_RS06885 or WP_000055981.1

11. AMP,sulfite:thioredoxin-disulfide oxidoreductase(adenosine-5-phosphosulfate-forming) (PAAMOR), EC 1.8.4.10
   H2O + Phosphoadenosine phosphosulfate + Reduced thioredoxin => AMP + 2 H+ + phosphate + Sulfite + Oxidized thioredoxin  (cytosol)
   Genes: unknown gene and BC08_RS20705

12. Thioredoxin reductase (EC 1.8.1.9) (TRDRr)
   H+ + NADPH + Oxidized thioredoxin <=> NADP+ + Reduced thioredoxin  (cytosol)
   Genes: WP_000537418.1 or BC08_RS06655